halo_metacyc_kegg (Halo-GEM): C4 photosynthetic carbon assimilation cycle, NAD-ME type
Organism: an organism that the file does not name
6 reactions and 7 genes.

- (S)-malate + NAD+ -> CO2 + NADH + pyruvate in the system. malic enzyme (NAD);NAD+-dependent malate dehydrogenase;malate dehydrogenase, NAD-requiring (EC 1.1.1.38), encoded by TD01GL003214.
- 2-oxoglutarate + L-alanine <-> L-glutamate + pyruvate in the system. alanine:2-oxoglutarate aminotransferase;alanine aminotransferase;alanine transaminase;glutamatemdashpyruvate aminotransferase;L-alanine:2-oxoglutarate aminotransferase (EC 2.6.1.2), encoded by TD01GL001127.
- 2-oxoglutarate + L-aspartate <-> L-glutamate + oxaloacetate in the system. aspartate aminotransferase;aspartate transaminase (EC 2.6.1.1), encoded by TD01GL000380 or TD01GL001646.
- (S)-malate + NAD+ <-> NADH + oxaloacetate + H+ in the system. malate dehydrogenase;malate dehydrogenase (NAD-linked);malate dehydrogenase (NAD) (EC 1.1.1.37), encoded by TD01GL002551.
- hydrogencarbonate + phosphoenolpyruvate -> oxaloacetate + phosphate in the system. phosphoenolpyruvate carboxylase (EC 4.1.1.31), encoded by TD01GL002218.
- hydrogencarbonate + H+ <-> CO2 + H2O in the system. beta-carbonic anhydrase;carbonate dehydratase (EC 4.2.1.1), encoded by TD01GL001862. PMID 2433278.

Genes: TD01GL003214, TD01GL001127, TD01GL002218, TD01GL001862, TD01GL002551, TD01GL000380, TD01GL001646